Histidine Metabolism in an organism or community that the file does not name
Subsystem of iEco1335_W3110 (laurashub/BMI206IndividualProject), a genome-scale metabolic model of an organism or community that the file does not name. It holds 10 reactions and 9 genes.

reaction | equation | compartment | EC | gene rule | PMID
phosphoribosylpyrophosphate synthetase | ATP + alpha-D-Ribose 5-phosphate ⇌ AMP + H+ + 5-Phospho-alpha-D-ribose 1-diphosphate | cytosol | 2.7.6.1 | ECK1195 | -
ATP phosphoribosyltransferase | ATP + 5-Phospho-alpha-D-ribose 1-diphosphate → Diphosphate + 1-(5-Phosphoribosyl)-ATP | cytosol | 2.4.2.17 | ECK2014 | -
phosphoribosyl-ATP pyrophosphatase | H2O + 1-(5-Phosphoribosyl)-ATP → H+ + Diphosphate + 1-(5-Phosphoribosyl)-AMP | cytosol | 3.6.1.31 | ECK2021 | -
phosphoribosyl-AMP cyclohydrolase | H2O + 1-(5-Phosphoribosyl)-AMP → 1-(5-Phosphoribosyl)-5-((5-phosphoribosylamino)methylideneamino)imidazole-4-carboxamide | cytosol | 3.5.4.19 | ECK2021 | -
1-(5-phosphoribosyl)-5-[(5-phosphoribosylamino)methylideneamino)imidazole-4-carboxamide isomerase | 1-(5-Phosphoribosyl)-5-((5-phosphoribosylamino)methylideneamino)imidazole-4-carboxamide ⇌ 5-((5-phospho-1-deoxyribulos-1-ylamino)methylideneamino)-1-(5-phosphoribosyl)imidazole-4-carboxamide | cytosol | 5.3.1.16 | ECK2019 | -
Imidazole-glycerol-3-phosphate synthase | L-Glutamine + 5-((5-phospho-1-deoxyribulos-1-ylamino)methylideneamino)-1-(5-phosphoribosyl)imidazole-4-carboxamide → 5-Amino-1-(5-Phospho-D-ribosyl)imidazole-4-carboxamide + D-erythro-1-(Imidazol-4-yl)glycerol 3-phosphate + L-Glutamate + H+ | cytosol | - | ECK2018 and ECK2020 | -
imidazoleglycerol-phosphate dehydratase | D-erythro-1-(Imidazol-4-yl)glycerol 3-phosphate → H2O + 3-(Imidazol-4-yl)-2-oxopropyl phosphate | cytosol | 4.2.1.19 | ECK2017 | -
histidinol-phosphate transaminase | L-Glutamate + 3-(Imidazol-4-yl)-2-oxopropyl phosphate → 2-Oxoglutarate + L-Histidinol phosphate | cytosol | 2.6.1.9 | ECK2016 | -
histidinol-phosphatase | H2O + L-Histidinol phosphate → L-Histidinol + Phosphate | cytosol | 3.1.3.15 | ECK2017 | -
histidinol dehydrogenase | H2O + L-Histidinol + 2 Nicotinamide adenine dinucleotide → 3 H+ + L-Histidine + 2 Nicotinamide adenine dinucleotide - reduced | cytosol | 1.1.1.23 | ECK2015 | -

Genes: ECK2014, ECK2015, ECK2017, ECK2016, ECK2018, ECK2020, ECK2021, ECK2019, ECK1195